Methionine Metabolism in an organism or community that the file does not name
Subsystem of P3_C1 (Mvgnu/glyclact), a genome-scale metabolic model of an organism or community that the file does not name. It holds 23 reactions and 15 genes.
The model file names no subsystems; reactions are grouped by the subsystem or pathway that their identifiers have in BiGG, VMH, KEGG or MetaCyc, so a group may be only a fragment of its pathway.

reaction | equation | compartment | EC | gene rule | PMID
Acireductone dioxygenase | 1,2-Dihydroxy-5-(methylthio)pent-1-en-3-one + O2 → 4-Methylthio-2-oxobutanoate + Formate + H+ | cytosol | 1.13.11.54 | - | -
Methionine transaminase | 4-Methylthio-2-oxobutanoate + L-Glutamate ⇌ 2-Oxoglutarate + H+ + L-Methionine | cytosol | 2.6.1.5, 2.6.1.57 | JPAIHIEJ_00514 | -
Methionine adenosyltransferase | ATP + H2O + L-Methionine → S-Adenosyl-L-methionine + Phosphate + Diphosphate | cytosol | 2.5.1.6 | JPAIHIEJ_02188 | -
Homocysteine S-methyltransferase | S-Adenosyl-L-methionine + L-Homocysteine → S-Adenosyl-L-homocysteine + H+ + L-Methionine | cytosol | 2.1.1.10 | JPAIHIEJ_01423 | -
S-adenosylhomocysteine nucleosidase | S-Adenosyl-L-homocysteine + H2O → Adenine + S-Ribosyl-L-homocysteine | cytosol | 3.2.2.9 | JPAIHIEJ_02256 | -
S-ribosylhomocysteine cleavage enzyme | S-Ribosyl-L-homocysteine → 4,5-dihydroxy-2,3-pentanedione + L-Homocysteine | cytosol | 4.4.1.21 | JPAIHIEJ_00221 | -
4,5-dihydroxy-2,3-pentanedione cyclization (spontaneous) | 4,5-dihydroxy-2,3-pentanedione → (2R,4S)-2-methyl-2,4-dihydroxydihydrofuran-3-one | cytosol | - | none (spontaneous) | -
(2R,4S)-2-methyl-2,3,3,4-tetrahydroxytetrahydrofuran synthesis (spontaneous) | H2O + (2R,4S)-2-methyl-2,4-dihydroxydihydrofuran-3-one → (2R,4S)-2-methyl-2,3,3,4-tetrahydroxytetrahydrofuran | cytosol | - | none (spontaneous) | -
Methionine synthase | 5-Methyltetrahydrofolate + L-Homocysteine → H+ + L-Methionine + 5,6,7,8-Tetrahydrofolate | cytosol | 2.1.1.13 | JPAIHIEJ_02050 | -
Methionine g lyase | H2O + L-Methionine → 2-Oxobutanoate + Methanethiol + Ammonium | cytosol | 4.4.1.11 | JPAIHIEJ_01858 | -
Methionine oxidation (spontaneous) | Hydrogen peroxide + L-Methionine → H2O + L-Methionine Sulfoxide | cytosol | - | none (spontaneous) | -
L-methionine-S-oxide reductase | L-Methionine Sulfoxide + Reduced thioredoxin → H2O + L-Methionine + Oxidized thioredoxin | cytosol | 1.8.4.13, 1.8.4.14 | JPAIHIEJ_00299 or JPAIHIEJ_01102 or JPAIHIEJ_01942 | -
Methionine oxidation 2 (spontaneous) | Hydrogen peroxide + L-Methionine → H2O + L-methionine-R-sulfoxide | cytosol | - | none (spontaneous) | -
L-methionine-R-sulfoxide reductase | L-methionine-R-sulfoxide + Reduced thioredoxin → H2O + L-Methionine + Oxidized thioredoxin | cytosol | 1.8.4.14 | JPAIHIEJ_00299 or JPAIHIEJ_01942 | -
MS_1 | L-Homocysteine + 5 Methyltetrahydropteroyltri L glutamate C25H36N8O12 ⇌ Tetrahydropteroyltri L glutamate C24H34N8O12 + L-Methionine | cytosol | - | - | -
5 methyltetrahydropteroyltriglutamate homocysteine S methyltransferase | L-Homocysteine + 5 Methyltetrahydropteroyltri L glutamate C25H36N8O12 → Tetrahydropteroyltri L glutamate C24H34N8O12 + L-Methionine | cytosol | 2.1.1.14 | JPAIHIEJ_01393 or JPAIHIEJ_02050 | -
Homoserine O trans acetylase | Acetyl-CoA + L-Homoserine → O Acetyl L homoserine + CoA | cytosol | 2.3.1.31 | JPAIHIEJ_00988 | -
O acetylhomoserine  thiol  lyase | O Acetyl L homoserine + Hydrogen sulfide → Acetate + H+ + L-Homocysteine | cytosol | 2.5.1.49 | JPAIHIEJ_00496 | -
Metb1 (rev) | O Acetyl L homoserine + L-Cysteine ⇌ Acetate + L-Cystathionine + H+ | cytosol | 2.5.1.48 | JPAIHIEJ_00987 | -
Cystathionine g lyase | L-Cystathionine + H2O → 2-Oxobutanoate + L-Cysteine + Ammonium | cytosol | 4.4.1.1 | JPAIHIEJ_01858 | -
O-succinylhomoserine lyase (L-cysteine) | L-Cysteine + O-Succinyl-L-homoserine → L-Cystathionine + H+ + Succinate | cytosol | 2.5.1.48 | JPAIHIEJ_00987 | -
Cystathionine b-lyase | L-Cystathionine + H2O → L-Homocysteine + Ammonium + Pyruvate | cytosol | 4.4.1.8 | JPAIHIEJ_00986 or JPAIHIEJ_01858 | -
Homoserine O-succinyltransferase | L-Homoserine + Succinyl-CoA → CoA + O-Succinyl-L-homoserine | cytosol | 2.3.1.46 | JPAIHIEJ_00988 | -

Genes: JPAIHIEJ_02256, JPAIHIEJ_00496, JPAIHIEJ_00514, JPAIHIEJ_01858, JPAIHIEJ_00986, JPAIHIEJ_01423, JPAIHIEJ_00988, JPAIHIEJ_02188, JPAIHIEJ_00987, JPAIHIEJ_02050, JPAIHIEJ_00299, JPAIHIEJ_01102, JPAIHIEJ_01942, JPAIHIEJ_01393, JPAIHIEJ_00221